Sulfur metabolism in an organism or community that the file does not name
Subsystem of PS_utrecht_gapfilled_RCH2-TRHL (NJPBioInfoProjects/bf768_final_project_psimiae_database), a genome-scale metabolic model of an organism or community that the file does not name. It holds 3 reactions and 3 genes.
The model file names no subsystems; reactions are grouped by the subsystem or pathway that their identifiers have in BiGG, VMH, KEGG or MetaCyc, so a group may be only a fragment of its pathway.

reaction | equation | compartment | EC | gene rule | PMID
rxn05239_c0: adenosine 3',5'-bisphosphate,sulfite:oxidized-thioredoxin oxidoreductase (3'-phosphoadenosine-5'-phosphosulfate -forming) | 3-phosphoadenylylsulfate + trdrd => Adenosine 3-5-bisphosphate + H+ + Sulfite + trdox | cytosol | 1.8.4.8 | PS417_25285 and PS417_27375 and PS417_12085 | -
rxn00949_c0: L-homocysteine hydrogen-sulfide-lyase (deaminating; 2-oxobutanoate-forming) | NH3 + H2S + H+ + 2-Oxobutyrate => Homocysteine + H2O | cytosol | 4.4.1.2 | - | -
rxn00381_c0: Adenylylsulfate sulfohydrolase | Sulfate + AMP + 2 H+ => H2O + APS | cytosol | 3.6.2.1 | - | -